One subsystem of Nostoc-punctiforme (paromita98/RECONSTRUCTION-OF-GENOME-SCALE-METABOLIC-MODEL), a genome-scale metabolic model of Nostoc punctiforme: 3 reactions.

1. rxn04674, EC 2.1.1.163
   S-Adenosyl-L-methionine + Demethylphylloquinone → H+ + S-Adenosyl-homocysteine + Vitamin K1  (cytosol)

2. S-adenosylmethione:2-demthylmenaquinole methyltransferase (menaquinone 8), EC 2.1.1.163
   S-Adenosyl-L-methionine + 2-Demethylmenaquinol 8 → H+ + S-Adenosyl-homocysteine + Menaquinol 8  (cytosol)

3. RXN-9220, EC 2.1.1.163
   S-Adenosyl-L-methionine + 2-[(2E,6E,10E,14E,18E)-3,7,11,15,19,23-hexamethyltetracosa-2,6,10,14,18,22-hexaen-1-yl]naphthalene-1,4-diol → H+ + S-Adenosyl-homocysteine + Menaquinol6  (cytosol)

Subsystem: menaquinol-12 biosynthesis